One subsystem of AGORA2 Lachnoclostridium nov ERR2230132, a genome-scale metabolic model of Lachnoclostridium nov ERR2230132, version 2.01: 3 reactions and 4 genes.
Reactions are grouped by the subsystem they have in other AGORA2 strains.

1. Glucosyltransferase IV, reversible, EC 2.4.1.-
   phosphate + Sucrose <=> D-Fructose + D-Glucose 1-phosphate  (cytoplasm)
   Genes: ERR2230132.contigs.RAST.CDS.743

2. D-glycero-D-manno-heptose 1,7-bisphosphate phosphatase, EC 3.1.3.82, 3.1.3.83
   D-Glycero-D-manno-heptose 1,7-bisphosphate + H2O => D-Glycero-D-manno-heptose 1-phosphate + phosphate  (cytoplasm)
   Genes: ERR2230132.contigs.RAST.CDS.1399

3. dTDP-4-dehydrorhamnose reductase, reversible, EC 1.1.1.133
   dTDP-4-dehydro-6-deoxy-L-mannose(2-) + H+ + NADPH <=> dTDP-L-rhamnose + NADP+  (cytoplasm)
   Genes: ERR2230132.contigs.RAST.CDS.753 or ERR2230132.contigs.RAST.CDS.1710

Subsystem: Lipopolysaccharide biosynthesis